allOutput (diCenzo-GC/S_meliloti_pSymA_swapping): Nicotinate and nicotinamide metabolism
Organism: an organism or community that the file does not name
14 reactions and 18 genes.
The model file names no subsystems; reactions are grouped by the subsystem or pathway that their identifiers have in BiGG, VMH, KEGG or MetaCyc, so a group may be only a fragment of its pathway.

1. ATP:NAD+ 2'-phosphotransferase, EC 2.7.1.23
   NAD + ATP ⇌ NADP + ADP  (cytosol)
   Genes: smc01331 or (smc01331 or (Annotation_Ak83.CDS.8996 or Annotation_Ak83.CDS.9056))

2. NADPH:NAD+ oxidoreductase (B-specific), EC 1.6.1.1, 1.6.1.2, 1.6.1.3
   NAD + NADPH ⇌ NADH + NADP  (cytosol)
   Genes: ((smc03950 or smc03939) or smc03938 or smc00300) or (((smc03950 or smc03939) or smc03938 or smc00300))

3. L-aspartate oxidase, EC 1.4.3.16
   O2 + L-Aspartate → H+ + H2O2 + Iminoaspartate  (cytosol)
   Genes: smc02599 or (smc02599)

4. quinolinate synthase, EC 2.5.1.72
   Iminoaspartate + Glycerone-phosphate → 2 H2O + H+ + Phosphate + Quinolinate  (cytosol)
   Genes: smc02601 or (smc02601)

5. Nicotinate-nucleotide:pyrophosphate phosphoribosyltransferase, EC 2.4.2.19
   2 H+ + PRPP + Quinolinate → PPi + CO2 + Nicotinate ribonucleotide  (cytosol)
   Genes: smc02598 or (smc02598)

6. Nicotinate D-ribonucleotide:pyrophosphate phosphoribosyltransferase, EC 2.4.2.11
   PPi + Nicotinate ribonucleotide ⇌ H+ + PRPP + Niacin  (cytosol)
   Genes: smc02276 or (smc02276)

7. Nicotinate D-ribonucleoside:orthophosphate ribosyltransferase, EC 2.4.2.1
   Phosphate + Nicotinate D-ribonucleoside ⇌ Ribose 1-phosphate + Niacin  (cytosol)
   Genes: (smc00850 or smc04123) or ((smc00850 or smc04123))

8. N-Ribosylnicotinamide:orthophosphate ribosyltransferase, EC 2.4.2.1
   Phosphate + N-Ribosylnicotinamide ⇌ Ribose 1-phosphate + Nicotinamide  (cytosol)
   Genes: (smc00850 or smc04123) or ((smc00850 or smc04123))

9. Nicotinamide amidohydrolase, EC 3.5.1.19, 3.5.1.4
   H2O + Nicotinamide → NH3 + Niacin  (cytosol)
   Genes: smc02275 or (smc02275)

10. ATP:nicotinamide-nucleotide adenylyltransferase, EC 2.7.7.1, 2.7.7.18
   ATP + Nicotinate ribonucleotide ⇌ PPi + Deamido-NAD  (cytosol)
   Genes: smc03778 or (smc03778)

11. Deamino-NAD+:ammonia ligase (AMP-forming), EC 6.3.1.5, 6.3.5.1
   NH3 + ATP + Deamido-NAD → NAD + PPi + AMP  (cytosol)
   Genes: (Annotation_Ak83.CDS.9859 or smc00161) or ((smc00161))

12. Deamido-NAD+:L-glutamine amido-ligase (AMP-forming), EC 6.3.5.1
   H2O + ATP + L-Glutamine + Deamido-NAD → NAD + PPi + L-Glutamate + AMP  (cytosol)
   Genes: smc00161 or (smc00161)

13. Nicotinate D-ribonucleotide phosphohydrolase, EC 3.1.3.5
   H2O + Nicotinate ribonucleotide → H+ + Phosphate + Nicotinate D-ribonucleoside  (cytosol)
   Genes: smc04018 or (smc04018)

14. Nicotinamide ribonucleotide phosphohydrolase, EC 3.1.3.5
   H2O + Nicotinamide ribonucleotide → H+ + Phosphate + N-Ribosylnicotinamide  (cytosol)
   Genes: smc04018 or (smc04018)

Genes: smc01331, Annotation_Ak83.CDS.8996, Annotation_Ak83.CDS.9056, smc03950, smc03939, smc03938, smc00300, Annotation_Ak83.CDS.9859, smc00161, smc02599, smc02275, smc02276, smc00850, smc04123, smc04018, smc03778, smc02598, smc02601